Porphyrin and chlorophyll metabolism in Thalassiosira pseudonana
Subsystem of Thalassiosira pseudonana CCMP 1335, acclimated to 200 umol photons m-2 s-1 (jzavorskas/GCB_Diatom), a genome-scale metabolic model of Thalassiosira pseudonana. It holds 32 reactions and 35 genes.

1. uroporphyrinogen decarboxylase (uroporphyrinogen III) (UPP3DC_c), EC 4.1.1.37
   4 H+ + Uroporphyrinogen III -> 4 CO2 + Coproporphyrinogen III  (cytosol)
   Genes: G_Thaps3a_256531 [Thaps3a_256531] or G_Thaps3a_719 [Thaps3a_719]
   Note: KEGG: R03197
BIOCYC: UROGENDECARBOX-RXN
MNXR: MNXR5288

2. coproporphyrinogen III oxidase (O2 required) (CPPPGO_c), EC 1.3.3.3
   2 H+ + Coproporphyrinogen III + 2 Oxygen -> 2 CO2 + 2 Hydrogen peroxide + Protoporphyrinogen IX  (cytosol)
   Genes: G_Thaps3a_11930 [Thaps3a_11930]
   Note: KEGG: R03220
BIOCYC: RXN0-1461
MNXR: MNXR1272

3. glutamate-1-semialdehyde aminotransferase (G1SAT_h), EC 5.4.3.8
   5-Amino-4-oxopentanoate <-> L-Glutamate 1-semialdehyde  (plastid)
   Genes: G_THAPS_258111 [THAPS_258111]
   Note: KEGG: R02272
BIOCYC: GSAAMINOTRANS-RXN
MNXR: MNXR2422

4. porphobilinogen deaminase (PPBNGD_h), EC 2.5.1.61
   4 NH4+ + Hydroxymethylbilane <-> H2O + 4 Porphobilinogen  (plastid)
   Genes: G_Thaps3a_24450 [Thaps3a_24450]
   Note: KEGG: R00084
BIOCYC: OHMETHYLBILANESYN-RXN
MNXR: MNXR2980

5. porphobilinogen synthase (PPBNGS_h), EC 4.2.1.24
   2 5-Amino-4-oxopentanoate -> H+ + 2 H2O + Porphobilinogen  (plastid)
   Genes: G_Thaps3a_5240 [Thaps3a_5240]
   Note: KEGG: R00036
BIOCYC: PORPHOBILSYNTH-RXN
MNXR: MNXR4380

6. Glutamyl-tRNA reductase (GLUTRR_h), EC 1.2.1.70
   H+ + NADPH + L-Glutamyl-tRNA(Glu) -> NADP+ + L-Glutamate 1-semialdehyde + tRNA(Glu)  (plastid)
   Genes: G_Thaps3a_4945 [Thaps3a_4945]
   Note: KEGG: R04109
MNXR: MNXR48203

7. heme a synthase (mitochondria) (HEMEASM_c), EC 1.-.-.-
   H2O + 2 NADP+ + Heme O -> 2 H+ + 2 NADPH + Heme A  (cytosol)
   Genes: G_Thaps3a_23781 [Thaps3a_23781]
   Note: KEGG: R07412
MNXR: MNXR2936

8. Ferrocytochrome oxygenase (HOXG_c), EC 1.14.99.3, 1.6.2.4
   2 H+ + 3 Oxygen + 3 FADH2, reduced + Heme -> 3 H2O + 3 FAD, oxidized + Biliverdin + Carbon monoxide + Fe2+  (cytosol)
   Genes: G_Thaps3a_17865 [Thaps3a_17865] and G_Thaps3a_25598 [Thaps3a_25598]
   Note: KEGG: R00311
BIOCYC: HEME-OXYGENASE-DECYCLIZING-RXN
MNXR: MNXR79943

9. Uroporphyrinogen-III synthase (UPPS_h), EC 4.2.1.75
   Hydroxymethylbilane -> H2O + Uroporphyrinogen III  (plastid)
   Genes: G_Thaps3a_2950 [Thaps3a_2950]
   Note: KEGG: R03165
BIOCYC: UROGENIIISYN-RXN
MNXR: MNXR5287

10. uroporphyrinogen decarboxylase (uroporphyrinogen III) (UPP3DC_h), EC 4.1.1.37
   4 H+ + Uroporphyrinogen III -> 4 CO2 + Coproporphyrinogen III  (plastid)
   Genes: G_Thaps3a_255514 [Thaps3a_255514] or G_Thaps3a_3974 [Thaps3a_3974]
   Note: KEGG: R03197
BIOCYC: UROGENDECARBOX-RXN
MNXR: MNXR5288

11. coproporphyrinogen III oxidase (O2 required) (CPPPGO_h), EC 1.3.3.3
   2 H+ + Coproporphyrinogen III + 2 Oxygen -> 2 CO2 + Protoporphyrinogen IX + 2 Hydrogen peroxide  (plastid)
   Genes: G_Thaps3a_38022 [Thaps3a_38022] or G_Thaps3a_14317 [Thaps3a_14317]
   Note: KEGG: R03220
BIOCYC: RXN0-1461
MNXR: MNXR1272

12. protoporphyrinogen IX oxidase (PPPGO_h), EC 1.3.3.4
   3 Oxygen + Protoporphyrinogen IX -> Protoporphyrin + 3 Hydrogen peroxide  (plastid)
   Genes: G_Thaps3a_25841 [Thaps3a_25841]
   Note: NOTES: Schober, et al. (2019) verified Thaps3a_257196 localization to plastid.
KEGG: R03222
BIOCYC: PROTOPORGENOXI-RXN
REFERENCES: 10.1093/pcp/pcz097
MNXR: MNXR70841

13. ferrochelatase (FCLT_h), EC 4.99.1.1
   Fe2+ + Protoporphyrin -> 2 H+ + Heme  (plastid)
   Genes: G_Thaps3a_14192 [Thaps3a_14192]
   Note: KEGG: R00310
BIOCYC: PROTOHEMEFERROCHELAT-RXN
MNXR: MNXR70157

14. Ferrocytochrome oxygenase (HOXG_h), EC 1.14.99.3, 1.6.2.4
   2 H+ + Heme + 3 Oxygen + 3 FADH2, reduced -> 3 H2O + Fe2+ + Biliverdin + Carbon monoxide + 3 FAD, oxidized  (plastid)
   Genes: G_Thaps3a_17854 [Thaps3a_17854] and G_Thaps3a_25598 [Thaps3a_25598]
   Note: KEGG: R00311
BIOCYC: HEME-OXYGENASE-DECYCLIZING-RXN
MNXR: MNXR79943

15. 15,16-dihydrobiliverdin:ferredoxin oxidoreductase (DHBILVOX_h), EC 1.3.7.2
   2 H+ + Biliverdin + 2 Ferredoxin (reduced) [2Fe-2S] -> 2 Ferredoxin (oxidized) [2Fe-2S] + 15,16-Dihydrobiliverdin  (plastid)
   Genes: G_Thaps3a_32431 [Thaps3a_32431]
   Note: KEGG: R05818
BIOCYC: 1.3.7.2-RXN
MNXR: MNXR85386

16. Phycoerythrobilin:ferredoxin oxidoreductase (PHYEBILIN_h), EC 1.3.7.3
   2 H+ + 2 Ferredoxin (reduced) [2Fe-2S] + 15,16-Dihydrobiliverdin -> 2 Ferredoxin (oxidized) [2Fe-2S] + (3Z)-Phycoerythrobilin  (plastid)
   Genes: G_Thaps3a_5032 [Thaps3a_5032]
   Note: KEGG: R05819
BIOCYC: 1.3.7.3-RXN
MNXR: MNXR85387

17. Mg-protoporphyrin IX magnesium-lyase (MPML_h), EC 6.6.1.1
   ATP + H2O + Protoporphyrin + Magnesium cation -> 3 H+ + Phosphate + ADP + Magnesium protoporphyrin  (plastid)
   Genes: (chlI and G_Thaps3a_255886 [Thaps3a_255886] and G_Thaps3a_39019 [Thaps3a_39019]) or (chlI and G_Thaps3a_32201 [Thaps3a_32201] and G_Thaps3a_39019 [Thaps3a_39019]) or (chlI and G_Thaps3a_255886 [Thaps3a_255886] and G_Thaps3a_270359 [Thaps3a_270359]) or (chlI and G_Thaps3a_32201 [Thaps3a_32201] and G_Thaps3a_270359 [Thaps3a_270359])
   Note: KEGG: R03877
BIOCYC: RXN1F-20
MNXR: MNXR69482

18. S-adenosyl-L-methionine:Mg-protoporphyrin IX methyltransferase (MPMT_h), EC 2.1.1.11
   S-Adenosyl-L-homocysteine + Magnesium protoporphyrin monomethyl ester <-> S-Adenosyl-L-methionine + Magnesium protoporphyrin  (plastid)
   Genes: G_Thaps3a_3028 [Thaps3a_3028]
   Note: KEGG: R04237
BIOCYC: RXN-MG-PROTOPORPHYRIN-METHYLESTER-SYN
MNXR: MNXR83415

19. Uroporphyrinogen methyltransferase (UPP3MT_h), EC 2.1.1.107
   Uroporphyrinogen III + 2 S-Adenosyl-L-methionine -> H+ + 2 S-Adenosyl-L-homocysteine + Dihydrosirohydrochlorin  (plastid)
   Genes: G_Thaps3a_264065 [Thaps3a_264065] or G_Thaps3a_22072 [Thaps3a_22072]

20. Protoheme IX farnesyltransferase (PHEMEFT_m), EC 2.5.1.-
   H2O + Heme + trans,trans-Farnesyl diphosphate -> Diphosphate + Heme O  (mitochondria)
   Genes: G_Thaps3a_15142 [Thaps3a_15142]
   Note: KEGG: R07411
MNXR: MNXR83103

21. Magnesium-protoporphyrin-IX 13-monomethyl ester,NADPH:oxygen oxidoreductase (MPOXR_h), EC 1.14.13.81
   3 H+ + 3 NADPH + Magnesium protoporphyrin monomethyl ester + 3 Oxygen -> 5 H2O + 3 NADP+ + Divinylprotochlorophyllide  (plastid)
   Note: KEGG: R10068
MNXR: MNXR86002
BIOCYC: RXN-13191

22. Divinylprotochlorophyllide vinyl-reductase (DVPCHLDR_h), EC 1.3.1.75
   H+ + NADPH + Divinylprotochlorophyllide <-> NADP+ + Protochlorophyllide a  (plastid)
   Genes: G_Thaps3a_21759 [Thaps3a_21759]
   Note: KEGG: R06896
MNXR: MNXR82404

23. Cyanocob(III)alamin reductase (CNCBLR_c), EC 1.16.1.6
   NADPH + Cyanocob(III)alamin -> H+ + NADP+ + Cyanide ion + Cob(I)alamin  (cytosol)

24. Cob(II)alamin reductase (CBL2R_c), EC 1.16.1.4
   NADH + 2 Cob(II)alamin <-> H+ + NAD+ + 2 Cob(I)alamin  (cytosol)

25. NADPH:aquacob(III)alamin oxidoreductase (AQCOBALOR_c), EC 1.16.1.5
   NADPH + 2 Aquacob(III)alamin <-> H+ + 2 H2O + NADP+ + 2 Cob(II)alamin  (cytosol)

26. Cob(I)alamin adenosyltransferase (CBLAT_m), EC 2.5.1.17
   ATP + H+ + Cob(I)alamin -> Adenosylcobalamin + Triphosphate  (mitochondria)
   Genes: G_Thaps3a_23488 [Thaps3a_23488]
   Note: KEGG: R01492
BIOCYC: COBALADENOSYLTRANS-RXN
MNXR: MNXR81874

27. Light dependent protochlorophyllide oxidoreductase (PCHLDOR_h), EC 1.3.1.33
   H+ + NADPH + Excited protochlorophyllide a -> NADP+ + chlorophyllide_a  (plastid)
   Genes: G_Thaps3a_270281 [Thaps3a_270281] or G_Thaps3a_25574 [Thaps3a_25574] or G_Thaps3a_26759 [Thaps3a_26759]
   Note: NOTES: Schober, et al. (2019) verified Thaps3a_26759 and Thaps3a_270281 localization to plastid.
KEGG: R03845
REFERENCES: 10.1093/pcp/pcz097
MNXR: MNXR83966

28. divinyl chlorophyllide vinyl-reductase (DVCHLDR_h), EC 1.3.1.75
   NADP+ + chlorophyllide_a <-> H+ + NADPH + Divinyl chlorophyllide a  (plastid)
   Genes: G_Thaps3a_21759 [Thaps3a_21759]
   Note: KEGG: R06272
BIOCYC: RXN-5286
MNXR: MNXR79242

29. Chlorophyll A synthase (CHLPAS_h), EC 2.5.1.62
   chlorophyllide_a + Phytyl diphosphate -> Diphosphate + Chlorophyll a  (plastid)
   Genes: G_Thaps3a_262279 [Thaps3a_262279]
   Note: NOTES: Schober, et al. (2019) verified Thaps3a_262279 localization to plastid.
KEGG: R06284
BIOCYC: RXN1F-66
REFERENCES: 10.1093/pcp/pcz097
MNXR: MNXR81987

30. Light dependent divinylprotochlorophyllide oxidoreductase (DVPCHLDOR_h), EC 1.3.1.33
   H+ + NADPH + Excited divinylprotochlorophyllide -> NADP+ + Divinyl chlorophyllide a  (plastid)
   Genes: G_Thaps3a_270281 [Thaps3a_270281] or G_Thaps3a_25574 [Thaps3a_25574] or G_Thaps3a_26759 [Thaps3a_26759]
   Note: NOTES: Schober, et al. (2019) verified Thaps3a_26759 and Thaps3a_270281 localization to plastid.
KEGG: R06286
BIOCYC: RXN-5285
REFERENCES: 10.1093/pcp/pcz097
MNXR: MNXR85425

31. Light dependent chlorophyll C1 synthase (CHLPC1S_h)
   NADP+ + Excited protochlorophyllide a -> H+ + NADPH + Chlorophyll c1  (plastid)

32. Light dependent chlorophyll C2 synthase (CHLPC2S_h)
   NADP+ + Excited divinylprotochlorophyllide -> H+ + NADPH + Chlorophyll c2  (plastid)